Reactions with no subsystem in Klebsiella variicola (strain At-22) (part 5 of 6)
Subsystem of Path2Models BMID000000141121, a genome-scale metabolic model of Klebsiella variicola (strain At-22). It holds 911 reactions and 813 genes.

reaction | equation | compartment | EC | gene rule | PMID
MNXR64189_i | succinate(2-) + L-glutamine residue ⇌ an ubiquinol + fumarate(2-) | intracellular | 1.3.5.1 | MetaCyc_GHXG_3698_MONOMER or MetaCyc_GHXG_3700_MONOMER | -
MNXR61961_i | beta-D-glucose + L-glutamine residue ⇌ an ubiquinol + D-glucono-1,5-lactone | intracellular | 1.1.5.2 | MetaCyc_GHXG_4324_MONOMER | -
MNXR63900_i | L-glutamine residue + sn-glycerol 3-phosphate(2-) ⇌ an ubiquinol + glycerone phosphate | intracellular | 1.1.5.3 | MetaCyc_GHXG_1437_MONOMER or MetaCyc_GHXG_1438_MONOMER or MetaCyc_GHXG_1439_MONOMER | -
Phosphoenolpyruvate:glycerone phosphotransferase | pyruvate + glycerone phosphate ⇌ glycerone + phosphoenolpyruvate | intracellular | 2.7.1.121 | MetaCyc_GHXG_613_MONOMER | -
MNXR49865_i | glycerone phosphate + an electron-transfer-related quinol ⇌ an electron-transfer-related quinone + sn-glycerol 3-phosphate(2-) | intracellular | 1.1.5.3 | MetaCyc_GHXG_1437_MONOMER or MetaCyc_GHXG_1438_MONOMER or MetaCyc_GHXG_1439_MONOMER | -
MNXR49244_i | pyruvate + an electron-transfer-related quinol ⇌ an electron-transfer-related quinone + (R)-lactate | intracellular | 1.1.5.- | MetaCyc_GHXG_1529_MONOMER | -
MNXR63856_i | sn-glycerol 1-phosphate(2-) + a diacylglycerol prolipoprotein ⇌ a prolipoprotein + sn-glycerol 3-phosphate(2-) | intracellular | - | MetaCyc_GHXG_847_MONOMER | -
MNXR61799_i | a prolipoprotein + H2O ⇌ a cleaved lipoprotein signal peptide + lipoprotein | intracellular | 3.4.23.36 | MetaCyc_GHXG_4447_MONOMER | -
RXN-13805 | hexadecanedioyl-CoA: C37H60N7O19P3S + sn-glycerol 3-phosphate(2-) ⇌ CoA + 1-C16:0-DCA-2-LPA: C19H35O9P | intracellular | - | MetaCyc_GHXG_4904_MONOMER | -
MNXR62064_i | an MDO-6-(glycerophospho)-D-glucose + 1,2-diacyl-sn-glycerol ⇌ an MDO-O-glucose + sn-glycerol 3-phosphate(2-) | intracellular | 2.7.8.20 | MetaCyc_GHXG_4515_MONOMER | -
MNXR55516_i | Ubiquinone-8 + sn-glycerol 3-phosphate(2-) ⇌ ubiquinol-8 + glycerone phosphate | intracellular | 1.1.5.3, 1.1.99.5 | MetaCyc_GHXG_1437_MONOMER or MetaCyc_GHXG_1438_MONOMER or MetaCyc_GHXG_1439_MONOMER | -
MNXR22505_i | L-canavanine + fumarate(2-) ⇌ canavaninosuccinate | intracellular | 4.3.2.1 | MetaCyc_GHXG_5081_MONOMER | -
MNXR61473_i | H(+) + NADH(2-) + a [lipoyl-carrier protein] N6-lipoyl-L-lysine ⇌ a [lipoyl-carrier protein] N6-dihydrolipoyl-L-lysine + NAD(+) | intracellular | 1.8.1.4 | MetaCyc_GHXG_4191_MONOMER or MetaCyc_GHXG_4336_MONOMER | -
MNXR22917_i | H(+) + NADH(2-) + a [2-oxoglutarate dehydrogenase E2 protein] N6-lipoyl-L-lysine ⇌ a [2-oxoglutarate dehydrogenase E2 protein] N6-dihydrolipoyl-L-lysine + NAD(+) | intracellular | 1.8.1.4 | - | -
MNXR22918_i | H(+) + NADH(2-) + an [apo BCAA dehydrogenase E2 protein] N6-lipoyl-L-lysine ⇌ an [apo BCAA dehydrogenase E2 protein] N6-dihydrolipoyl-L-lysine + NAD(+) | intracellular | 1.8.1.4 | - | -
MNXR37192_i | 2-methylbutanoyl-CoA + an [apo BCAA dehydrogenase E2 protein] N6-dihydrolipoyl-L-lysine ⇌ [lipoamide acyltransferase] N6-S-[2-methylbutanoyl]dihydrolipoyl-L-lysine + CoA | intracellular | 2.3.1.168 | - | -
MNXR20554_i | (S)-3-methyl-2-oxovalerate + an [apo BCAA dehydrogenase E2 protein] N6-lipoyl-L-lysine ⇌ [lipoamide acyltransferase] N6-S-[2-methylbutanoyl]dihydrolipoyl-L-lysine + CO(2) | intracellular | 1.2.4.4 | - | -
3-methyl-2-oxobutanoate:NAD+ oxidoreductase (CoA-mehtylpropanoylating) | CoA + 3-methyl-2-oxobutanoate + NAD(+) ⇌ NADH(2-) + CO(2) + isobutyryl-CoA | intracellular | 1.2.1.25 | - | -
(S)-3-methyl-2-oxopentanoate:NAD+ 2-oxidoreductase (CoA-methylbutanoylating) | CoA + (S)-3-methyl-2-oxovalerate + NAD(+) ⇌ NADH(2-) + CO(2) + 2-methylbutanoyl-CoA | intracellular | 1.2.1.-, 1.2.1.25 | MetaCyc_GHXG_4336_MONOMER | -
MNXR36760_i | an oxidized electron-transfer flavoprotein + 2-methylbutanoyl-CoA ⇌ a reduced electron-transfer flavoprotein + 2-methylbut-2-enoyl-CoA | intracellular | 1.3.8.5 | - | -
MNXR20180_i | crotonoyl-CoA(4-) + a reduced electron-transfer flavoprotein ⇌ an oxidized electron-transfer flavoprotein + butanoyl-CoA | intracellular | 1.3.8.1 | - | -
MNXR24757_i | H2O + an oxidized electron-transfer flavoprotein + sarcosine ⇌ a reduced electron-transfer flavoprotein + glycine + formaldehyde | intracellular | 1.5.8.3 | - | -
MNXR63160_i | H2O + 4-hydroxy-2-nonenal-[Cys-Gly] conjugate ⇌ glycine + 4-hydroxy-2-nonenal-[L-Cys] conjugate | intracellular | 3.4.11.2 | MetaCyc_GHXG_3467_MONOMER | -
MNXR36124_i | S-alkyl-L-cysteine + glycine ⇌ a [Cys-Gly]-S-conjugate + H2O | intracellular | 3.4.11.2 | MetaCyc_GHXG_3467_MONOMER | -
MNXR20389_i | glycine + a [glycine-cleavage complex H protein] N6-lipoyl-L-lysine ⇌ a [glycine-cleavage complex H protein] N6-aminomethyldihydrolipoyl-L-lysine + CO(2) | intracellular | 1.4.4.2 | MetaCyc_GHXG_741_MONOMER | -
phytanoyl-CoA, 2-oxoglutarate:oxygen oxidoreductase (2-hydroxylating) | CO(2) + succinate(2-) + 2-hydroxyphytanoyl-CoA(4-) ⇌ 2-oxoglutarate + dioxygen + phytanoyl-CoA(4-) | intracellular | 1.14.11.18 | MetaCyc_GHXG_2949_MONOMER or MetaCyc_GHXG_2956_MONOMER or MetaCyc_GHXG_3424_MONOMER | -
MNXR64142_i | CO(2) + succinate(2-) + a 2-hydroxy-3-methyl-branched 2,3,4-saturated fatty acyl-CoA ⇌ 2-oxoglutarate + dioxygen + a 3-methyl-branched 2,3,4-saturated fatty acyl-CoA | intracellular | 1.14.11.- | MetaCyc_GHXG_2949_MONOMER or MetaCyc_GHXG_2956_MONOMER or MetaCyc_GHXG_3424_MONOMER | -
2-oxoglutarate:oxygen oxidoreductase (decarboxylating, ethylene-forming) | 2 H(+) + 2-oxoglutarate + dioxygen ⇌ 3 CO(2) + H2O + ethene | intracellular | 1.13.12.19 | - | -
MNXR9564_i | H(+) + N(omega)-hydroxyarginine + CO(2) + succinate(2-) ⇌ 2-oxoglutarate + dioxygen + L-argininium(1+) | intracellular | 1.14.11.34 | - | -
2-Oxoglutarate carboxy-lyase | H(+) + 2-oxoglutarate ⇌ CO(2) + 4-oxobutanoate | intracellular | 4.1.1.71 | MetaCyc_GHXG_1424_MONOMER | -
MNXR22038_i | H(+) + a reduced hydrogenase 3 + CO(2) ⇌ an oxidized hydrogenase 3 + formate | intracellular | - | MetaCyc_GHXG_2228_MONOMER or MetaCyc_GHXG_2486_MONOMER or MetaCyc_GHXG_2487_MONOMER or MetaCyc_GHXG_5143_MONOMER or MetaCyc_GHXG_5144_MONOMER | -
MNXR62576_i | 2 H(+) + a reduced hydrogenase 3 ⇌ an oxidized hydrogenase 3 + H2 | intracellular | - | - | -
Formyl-L-methionyl peptide amidohydrolase | H2O + formyl-L-methionyl peptide ⇌ H(+) + formate + methionyl peptide | intracellular | 3.5.1.88 | MetaCyc_GHXG_418_MONOMER | -
glycinamide ribonucleotide transformylase | H(+) + N(2)-formyl-N(1)-(5-phospho-D-ribosyl)glycinamide(2-) + ADP + phosphate ⇌ ATP + formate + N(1)-(5-phospho-D-ribosyl)glycinamide(1-) | intracellular | 2.1.2.- | MetaCyc_GHXG_1255_MONOMER | -
GTP 7,8-8,9-dihydrolase | H2O + GTP ⇌ H(+) + formate + 7,8-dihydroneopterin 3'-triphosphate(4-) | intracellular | 3.5.4.16 | MetaCyc_GHXG_1506_MONOMER | -
MNXR57227_i | H(+) + 3-(methylthio)propionate + formate + carbon monoxide ⇌ dioxygen + 1,2-dihydroxy-3-keto-5-methylthiopentene | intracellular | 1.13.11.53 | MetaCyc_GHXG_3788_MONOMER | -
MNXR19275_i | H(+) + 6-(2-azaniumyl-2-carboxylatoethyl)-7,8-dioxo-1,2,3,4,7,8-hexahydroquinoline-2,4-dicarboxylate + 3 dioxygen ⇌ 4,5-dioxo-4,5-dihydro-1H-pyrrolo[2,3-f]quinoline-2,7,9-tricarboxylate + 2 H2O + 2 hydrogen peroxide | intracellular | 1.3.3.11 | MetaCyc_GHXG_2536_MONOMER | -
superoxide:superoxide oxidoreductase | 2 H(+) + 2 superoxide ⇌ hydrogen peroxide + dioxygen | intracellular | 1.15.1.1 | MetaCyc_GHXG_2355_MONOMER or MetaCyc_GHXG_5110_MONOMER | -
MNXR63548_i | H(+) + H2O + (3,4-dihydroxyphenyl)acetate + FAD ⇌ H(+) + FADH2 + dioxygen + 4-hydroxyphenylacetate | intracellular | 1.14.14.9 | MetaCyc_GHXG_4550_MONOMER | -
MNXR19333_i | nitroethane + dioxygen ⇌ nitrite + acetaldehyde + MNXM9214_i | intracellular | 1.13.12.16 | MetaCyc_GHXG_2599_MONOMER or MetaCyc_GHXG_2725_MONOMER | -
MNXR1047_i | 2 H2O + acetaldehyde ⇌ hydrogen peroxide + ethanol | intracellular | 1.11.1.6 | MetaCyc_GHXG_2529_MONOMER or MetaCyc_GHXG_3125_MONOMER or MetaCyc_GHXG_3255_MONOMER | -
MNXR23435_i | ethanol + phosphate ⇌ ethyl phosphate(2-) + H2O | intracellular | 3.1.3.1 | MetaCyc_GHXG_4120_MONOMER | -
MNXR62049_i | nitrite + ferricytochrome ⇌ nitrate + ferrocytochrome | intracellular | 1.9.6.1 | MetaCyc_GHXG_2012_MONOMER or MetaCyc_GHXG_2013_MONOMER | -
alkene,NADH:oxygen oxidoreductase | H2O + (S)-1,2-epoxypropane + NAD(+) ⇌ H(+) + NADH(2-) + propene + dioxygen | intracellular | 1.14.13.69 | - | -
alkene,NADH:oxygen oxidoreductase | H2O + (R)-1,2-epoxypropane + NAD(+) ⇌ H(+) + NADH(2-) + propene + dioxygen | intracellular | 1.14.13.69 | - | -
Dihydrolipoamide:NAD+ oxidoreductase | H(+) + NADH(2-) + lipoamide ⇌ (R)-dihydrolipoamide + NAD(+) | intracellular | 1.8.1.4 | MetaCyc_GHXG_4191_MONOMER or MetaCyc_GHXG_4336_MONOMER | -
RXN66-478 | phytol + NAD(+) ⇌ phytenal: C20H38O + NADH(2-) + H(+) | intracellular | - | - | -
MNXR22320_i | H(+) + NADH(2-) + 3,24-dioxocholest-4-en-26-oyl-CoA ⇌ NAD(+) + 24-hydroxy-3-oxocholest-4-en-26-oyl-CoA | intracellular | 1.1.1.35 | MetaCyc_GHXG_2262_MONOMER | -
Secondary_alcohol:NAD+ oxidoreductase | H(+) + NADH(2-) + ketone ⇌ a secondary alcohol + NAD(+) | intracellular | 1.1.1.1, 1.1.1.- | MetaCyc_GHXG_79_MONOMER | -
MNXR22324_i | H(+) + NADH(2-) + 3,22-dioxochol-4-en-24-oyl-CoA ⇌ NAD(+) + 22-hydroxy-3-oxochol-4-en-24-oyl-CoA | intracellular | 1.1.1.35 | MetaCyc_GHXG_2262_MONOMER | -
MNXR22345_i | H(+) + NADH(2-) + 3-[(3aS,4S,5R,7aS)-5-hydroxy-7a-methyl-1-oxo-octahydro-1H-inden-4-yl]-3-oxopropanoyl-CoA ⇌ NAD(+) + 3-[(3aS,4S,5R,7aS)-5-hydroxy-7a-methyl-1-oxo-octahydro-1H-inden-4-yl]-3-hydroxypropanoyl-CoA | intracellular | 1.1.1.35 | MetaCyc_GHXG_2262_MONOMER | -
MNXR22344_i | H2O + (2E)-3-[(3aS,4S,5R,7aS)-5-hydroxy-7a-methyl-1-oxo-octahydro-1H-inden-4-yl]prop-2-enoyl-CoA ⇌ 3-[(3aS,4S,5R,7aS)-5-hydroxy-7a-methyl-1-oxo-octahydro-1H-inden-4-yl]-3-hydroxypropanoyl-CoA | intracellular | 4.2.1.- | - | -
MNXR21331_i | H(+) + NADH(2-) + 4-hydroxybenzoyl-acetyl-CoA ⇌ 3-(4-hydroxyphenyl)-3-hydroxy-propionyl-CoA + NAD(+) | intracellular | 1.1.1.35 | MetaCyc_GHXG_2262_MONOMER | -
MNXR21330_i | H2O + 4-coumaroyl-CoA ⇌ 3-(4-hydroxyphenyl)-3-hydroxy-propionyl-CoA | intracellular | 4.2.1.17 | MetaCyc_GHXG_2940_MONOMER | -
MNXR62629_i | H(+) + NADH(2-) + 3-oxohexanoyl-CoA ⇌ (S)-3-hydroxyhexanoyl-CoA + NAD(+) | intracellular | 1.1.1.35 | MetaCyc_GHXG_2262_MONOMER | -
MNXR62610_i | H(+) + NADH(2-) + 3-oxodecanoyl-CoA ⇌ (S)-3-hydroxydecanoyl-CoA + NAD(+) | intracellular | 1.1.1.35 | MetaCyc_GHXG_2262_MONOMER | -
MNXR23091_i | 2 H2O + L-1-piperideine-6-carboxylate + NAD(+) ⇌ H(+) + NADH(2-) + L-2-aminoadipate | intracellular | 1.2.1.- | - | -
MNXR37261_i | H2O + NAD(+) + precorrin-3B ⇌ H(+) + NADH(2-) + precorrin-3A(7-) + dioxygen | intracellular | 1.14.13.83 | MetaCyc_GHXG_3724_MONOMER | -
2-(2-(S)-Hydroxypropylthio)ethanesulfonate dehydrogenase | H(+) + NADH(2-) + 2-oxopropyl-CoM(1-) ⇌ (S)-2-hydroxypropyl-CoM(1-) + NAD(+) | intracellular | 1.1.1.269 | - | -
(S)-2-hydroxypropyl-CoM:2-mercaptoethanesulfonate lyase (epoxyalkane-ring-forming) | (S)-1,2-epoxypropane + coenzyme M ⇌ (S)-2-hydroxypropyl-CoM(1-) | intracellular | 4.4.1.23 | MetaCyc_GHXG_2082_MONOMER | -
MNXR64148_i | H2O + fatty aldehyde + NAD(+) ⇌ 2 H(+) + NADH(2-) + a straight chain 2,3,4-saturated fatty acid | intracellular | 1.2.1.- | MetaCyc_GHXG_1100_MONOMER | -
MNXR20704_i | H2O + octanal + NAD(+) ⇌ 2 H(+) + NADH(2-) + octanoate | intracellular | 1.2.1.3 | MetaCyc_GHXG_868_MONOMER or MetaCyc_GHXG_1292_MONOMER or MetaCyc_GHXG_2434_MONOMER or MetaCyc_GHXG_2746_MONOMER or MetaCyc_GHXG_3410_MONOMER or MetaCyc_GHXG_3901_MONOMER or MetaCyc_GHXG_4532_MONOMER or MetaCyc_GHXG_4561_MONOMER or MetaCyc_GHXG_1100_MONOMER | -
MNXR61443_i | H(+) + NADH(2-) + 2-methylacetoacetyl-CoA(4-) ⇌ 2-methyl-3-hydroxybutyryl-CoA + NAD(+) | intracellular | 1.1.1.178 | - | -
MNXR64201_i | H2O + 2-methylbut-2-enoyl-CoA ⇌ 2-methyl-3-hydroxybutyryl-CoA | intracellular | 4.2.1.17 | MetaCyc_GHXG_2940_MONOMER | -
RXN66-479 | phytenal: C20H38O + NAD(+) + H2O ⇌ phytenate: C20H37O2 + NADH(2-) + 2 H(+) | intracellular | - | MetaCyc_GHXG_1100_MONOMER | -
MNXR62414_i | 2 H(+) + NADH(2-) + (2-trans-6-trans)-farnesoate ⇌ (2E,6E)-farnesal + H2O + NAD(+) | intracellular | 1.2.1.3 | - | -
MNXR24001_i | H2O + NAD(+) + 3-dimethylsulfoniopropionaldehyde ⇌ 2 H(+) + NADH(2-) + S,S-dimethyl-beta-propiothetin | intracellular | 1.2.1.3 | MetaCyc_GHXG_1100_MONOMER | -
MNXR22555_i | H2O + D-glyceraldehyde 3-phosphate + NAD(+) ⇌ 2 H(+) + NADH(2-) + 3-phospho-D-glycerate | intracellular | 1.2.1.3 | MetaCyc_GHXG_1100_MONOMER | -
(R)-Propane-1,2-diol:NAD+ oxidoreductase | H(+) + NADH(2-) + (R)-lactaldehyde ⇌ NAD(+) + (R)-propane-1,2-diol | intracellular | 1.1.1.21, 1.1.1.77 | MetaCyc_GHXG_919_MONOMER or MetaCyc_GHXG_5121_MONOMER | -
(S)-Propane-1,2-diol:NAD+ oxidoreductase | H(+) + NADH(2-) + (S)-lactaldehyde ⇌ (S)-propane-1,2-diol + NAD(+) | intracellular | 1.1.1.77 | MetaCyc_GHXG_919_MONOMER or MetaCyc_GHXG_5121_MONOMER | -
MNXR22348_i | NADH(2-) + H2O ⇌ (6S)-6beta-hydroxy-1,4,5,6-tetrahydronicotinamide adenine dinucleotide | intracellular | - | - | -
MNXR22349_i | NADH(2-) + H2O ⇌ (6R)-6beta-hydroxy-1,4,5,6-tetrahydronicotinamide adenine dinucleotide | intracellular | - | - | -
MNXR26467_i | H(+) + urate + H2O + dioxygen ⇌ 5-hydroxyisouric acid + hydrogen peroxide | intracellular | 1.7.3.3 | MetaCyc_GHXG_3021_MONOMER | -
MNXR20674_i | beta-D-glucose + dioxygen ⇌ hydrogen peroxide + 2-dehydro-D-glucopyranose | intracellular | 1.1.3.10 | MetaCyc_GHXG_1133_MONOMER | -
RXN-13991 | a 7,8-dihydroxy-long-chain acyl-[acp]: + dioxygen + a reduced flavodoxin ⇌ 7-oxoheptanoyl-[acyl-carrier-protein]: + an n-alkanal + 2 H2O + an oxidized flavodoxin | intracellular | - | - | -
RXN-13834 | acyl-[acyl-carrier protein] + 2 a reduced flavodoxin + 3 dioxygen ⇌ a pimelyl-[acp] + an n-alkanal + 2 an oxidized flavodoxin + 3 H2O + H(+) | intracellular | - | - | -
RXN-13837 | 7-oxoheptanoyl-[acyl-carrier-protein]: + an oxidized flavodoxin + H2O ⇌ a pimelyl-[acp] + a reduced flavodoxin + H(+) | intracellular | - | - | -
MNXR24363_i | H2O + dCTP(3-) + an oxidized flavodoxin ⇌ a reduced flavodoxin + CTP(3-) | intracellular | - | - | -
MNXR24364_i | H2O + an oxidized flavodoxin + dUTP(3-) ⇌ UTP (3-) + a reduced flavodoxin | intracellular | - | - | -
MNXR24365_i | H2O + dATP + an oxidized flavodoxin ⇌ ATP + a reduced flavodoxin | intracellular | - | - | -
RXN-13836 | a 7-hydroxy-long-chain acyl-[acp]: + a reduced flavodoxin + dioxygen ⇌ a 7,8-dihydroxy-long-chain acyl-[acp]: + an oxidized flavodoxin + H2O | intracellular | - | - | -
RXN-13835 | acyl-[acyl-carrier protein] + a reduced flavodoxin + dioxygen ⇌ a 7-hydroxy-long-chain acyl-[acp]: + an oxidized flavodoxin + H2O | intracellular | - | - | -
MNXR24870_i | diphosphate(3-) + a uridylylated PII protein ⇌ a PII protein + UTP (3-) | intracellular | 2.7.7.59 | MetaCyc_GHXG_4275_MONOMER | -
MNXR63932_i | H(+) + a 1,2-diacylglycerol-3-phosphate + CTP(3-) ⇌ diphosphate(3-) + a CDP-2,3,4-saturated-diacylglycerol | intracellular | 2.7.7.41 | MetaCyc_GHXG_4267_MONOMER | -
MNXR22341_i | diphosphate(3-) + AMP + 3-[(3aS,4S,7aS)-7a-methyl-1,5-dioxo-octahydro-1H-inden-4-yl]propanoyl-CoA ⇌ CoA + ATP + 9,17-dioxo-1,2,3,4,10,19-hexanorandrostan-5-oate | intracellular | 6.2.1.3 | - | -
MNXR63196_i | 2 H(+) + diphosphate(3-) + AMP + a [tRNAIle2]-2-lysidine34 ⇌ a [tRNAIle2]-cytidine34 + ATP + L-lysinium(1+) | intracellular | 6.3.4.19 | MetaCyc_GHXG_4254_MONOMER | -
MNXR24114_i | H(+) + an apo glycine-cleavage complex H protein + lipoate + ATP ⇌ diphosphate(3-) + AMP + a [glycine-cleavage complex H protein] N6-lipoyl-L-lysine | intracellular | 2.7.7.63 | MetaCyc_GHXG_4484_MONOMER | -
MNXR62752_i | a [lipoyl-carrier protein] N6-lipoyl-L-lysine + glycine cleavage system lipoyl carrier ⇌ a [glycine-cleavage complex H protein] N6-lipoyl-L-lysine + lipoylprotein | intracellular | 2.3.1.200 | - | -
MNXR62758_i | AMP + a [glycine-cleavage complex H protein] N6-lipoyl-L-lysine ⇌ an apo glycine-cleavage complex H protein + lipoyl-AMP(1-) | intracellular | 2.7.7.63 | MetaCyc_GHXG_4484_MONOMER | -
MNXR63595_i | AMP + a [lipoyl-carrier protein] N6-lipoyl-L-lysine ⇌ lipoyl-AMP(1-) + lipoylprotein | intracellular | 2.7.7.63 | MetaCyc_GHXG_4484_MONOMER | -
MNXR62751_i | H2O + a [lipoyl-carrier protein] N6-lipoyl-L-lysine ⇌ lipoate + lipoylprotein | intracellular | 3.5.1.- | - | -
MNXR21397_i | H(+) + diphosphate(3-) + N-acetylmuramoyl-L-alanyl-D-isoglutaminyl-N-(β-D-asparaginyl)-L-lysyl-D-alanyl-D-alanine-diphosphoundecaprenyl-N-acetylglucosamine + AMP ⇌ N-acetylmuramoyl-L-alanyl-D-isoglutaminyl-N-(β-D-asparatyl)-L-lysyl-D-alanyl-D-alanine-diphosphoundecaprenyl-N-acetylglucosamine + NH4(+) + ATP | intracellular | 6.3.1.- | MetaCyc_GHXG_3735_MONOMER | -
MNXR61515_i | an alkylamine + a [protein]-L-glutamine ⇌ NH4(+) + a protein-N5-alkylglutamine | intracellular | 2.3.2.13 | MetaCyc_GHXG_1935_MONOMER | -
MNXR62931_i | H(+) + 2-iminoacetate + H2O ⇌ NH4(+) + glyoxylate | intracellular | 1.4.3.19 | - | -
MNXR63351_i | 2 H(+) + H2O + dioxygen + 4-Imidazolone-5-propanoate ⇌ NH4(+) + formate + 4-oxoglutaramate | intracellular | - | - | -
MNXR22864_i | H2O + formyl-isoglutamine ⇌ formate + L-isoglutamine | intracellular | - | - | -
MNXR61616_i | 2 H(+) + a citrate lyase apo-[acyl-carrier protein] + 2'-(5''-triphosphoribosyl)-3'-dephospho-CoA ⇌ diphosphate(3-) + a citrate lyase holo-[acyl-carrier protein] | intracellular | 2.7.7.61 | MetaCyc_GHXG_4401_MONOMER | -
MNXR63860_i | H(+) + MoO2-molybdopterin cofactor + GTP ⇌ diphosphate(3-) + Mo(VI)-molybdopterin guanine dinucleotide | intracellular | 2.7.7.77 | MetaCyc_GHXG_5166_MONOMER or MetaCyc_GHXG_5167_MONOMER | -
MNXR21418_i | a carboxy-adenylated small subunit of molybdopterin synthase + diphosphate(3-) ⇌ a small subunit of molybdopterin synthase + ATP | intracellular | 2.7.7.80 | - | -
MNXR63502_i | H(+) + ATP + molybdopterin(3-) ⇌ diphosphate(3-) + adenylyl-molybdopterin | intracellular | 2.7.7.75 | MetaCyc_GHXG_4459_MONOMER | -
adenylyl-molybdopterin:molybdate molybdate transferase (AMP-forming) | H(+) + molybdic acid + adenylyl-molybdopterin ⇌ 3 H(+) + AMP + H2O + MoO2-molybdopterin cofactor | intracellular | 2.10.1.1 | MetaCyc_GHXG_3568_MONOMER | -
MNXR62071_i | ATP + messenger RNA ⇌ diphosphate(3-) + messenger RNA | intracellular | 2.7.7.19 | MetaCyc_GHXG_645_MONOMER or MetaCyc_GHXG_4313_MONOMER | -
MNXR55224_i | H(+) + 1,4-dihydroxy-2-naphthoate + all-trans-Octaprenyl diphosphate ⇌ diphosphate(3-) + CO(2) + 2-demethylmenaquinol-8 | intracellular | 2.5.1.74 | MetaCyc_GHXG_5102_MONOMER | -
MNXR710_i | H(+) + S-adenosyl-L-homocysteine + menaquinol-8 ⇌ S-adenosyl-L-methionine + 2-demethylmenaquinol-8 | intracellular | 2.1.1.163 | MetaCyc_GHXG_1038_MONOMER or MetaCyc_GHXG_5001_MONOMER | -
MNXR37815_i | H(+) + S-adenosyl-L-homocysteine + cobalt-precorrin-3 ⇌ S-adenosyl-L-methionine + cobalt-precorrin-2 | intracellular | 2.1.1.151 | MetaCyc_GHXG_895_MONOMER | -
MNXR37816_i | H(+) + S-adenosyl-L-methionine + cobalt-precorrin-3 ⇌ S-adenosyl-L-homocysteine + cobalt-precorrin-4 | intracellular | 2.1.1.131 | MetaCyc_GHXG_892_MONOMER | -
MNXR37817_i | S-adenosyl-L-homocysteine + cobalt-precorrin-5A ⇌ S-adenosyl-L-methionine + cobalt-precorrin-4 | intracellular | 2.1.1.133 | MetaCyc_GHXG_890_MONOMER | -
MNXR36765_i | 2 H(+) + precorrin-4(8-) + S-adenosyl-L-homocysteine ⇌ S-adenosyl-L-methionine + precorrin-3B | intracellular | 2.1.1.131 | MetaCyc_GHXG_892_MONOMER | -
S-adenosyl-L-methionine:(E)-prop-1-ene-1,2,3-tricarboxylate 2'-O-methyltransferase | trans-aconitate(3-) + S-adenosyl-L-methionine ⇌ S-adenosyl-L-homocysteine + (2E)-3-(methoxycarbonyl)pent-2-enedioate(2-) | intracellular | 2.1.1.144 | MetaCyc_GHXG_2732_MONOMER | -
MNXR24845_i | S-adenosyl-L-homocysteine + N7-methylguanine46 in tRNA ⇌ guanine46 in tRNA + S-adenosyl-L-methionine | intracellular | 2.1.1.33 | MetaCyc_GHXG_700_MONOMER | -
MNXR63219_i | H(+) + a 2(R)-hydroperoxy fatty acid ⇌ CO(2) + H2O + fatty aldehyde | intracellular | - | - | -
MNXR22215_i | 2 Fe(2+) + 2 dioxygen ⇌ 2 Fe(3+) + 2 superoxide | intracellular | - | - | -
MNXR61879_i | H(+) + CoA + N(2)-(3-carboxylatopropionyl)-L-arginine(1-) ⇌ L-argininium(1+) + succinyl-CoA | intracellular | 2.3.1.109 | MetaCyc_GHXG_2912_MONOMER or MetaCyc_GHXG_3139_MONOMER | -
MNXR61630_i | 3-oxo monocarboxylic acid + succinyl-CoA ⇌ 3-oxo-fatty acyl-CoA(4-) + succinate(2-) | intracellular | 2.8.3.5 | MetaCyc_GHXG_2264_MONOMER or MetaCyc_GHXG_2265_MONOMER | -
MNXR62144_i | succinate(2-) + 4-methyl-3-oxoadipyl-CoA ⇌ 4-methyl-3-oxoadipate + succinyl-CoA | intracellular | 2.8.3.6 | MetaCyc_GHXG_2865_MONOMER or MetaCyc_GHXG_2866_MONOMER | -
MNXR63343_i | H(+) + N(2)-succinyl-L-ornithinate(1-) + CoA ⇌ L-ornithinium(1+) + succinyl-CoA | intracellular | 2.3.1.109 | MetaCyc_GHXG_2912_MONOMER or MetaCyc_GHXG_3139_MONOMER | -
MNXR61631_i | 3-oxoadipate + succinyl-CoA ⇌ 3-oxoadipyl-CoA(5-) + succinate(2-) | intracellular | 2.8.3.6 | MetaCyc_GHXG_2865_MONOMER or MetaCyc_GHXG_2866_MONOMER | -
MNXR63213_i | CoA + 3-oxoadipyl-CoA(5-) ⇌ acetyl-CoA(4-) + succinyl-CoA | intracellular | 2.3.1.174 | MetaCyc_GHXG_2936_MONOMER or MetaCyc_GHXG_2864_MONOMER | -
MNXR64196_i | H2O + (S)-2,3,4,5-tetrahydrodipicolinate(2-) + succinyl-CoA ⇌ CoA + L-2-succinylamino-6-oxoheptanedioate(3-) | intracellular | 2.3.1.117 | MetaCyc_GHXG_4276_MONOMER | -
MNXR63113_i | CoA + 3-oxodecanoyl-CoA ⇌ acetyl-CoA(4-) + octanoyl-CoA(4-) | intracellular | 2.3.1.16 | MetaCyc_GHXG_2936_MONOMER | -
MNXR21332_i | CoA + 4-hydroxybenzoyl-acetyl-CoA ⇌ acetyl-CoA(4-) + 4-hydroxybenzoyl-CoA(4-) | intracellular | 2.3.1.16 | MetaCyc_GHXG_2936_MONOMER or MetaCyc_GHXG_1358_MONOMER or MetaCyc_GHXG_4991_MONOMER | -
TDPFUCACTRANS-RXN.c | H(+) + CoA + dTDP-4-acetamido-4,6-dideoxy-D-galactose ⇌ dTDP-4-amino-4,6-dideoxy-D-galactose + acetyl-CoA(4-) | intracellular | 2.3.1.-, 2.3.1.210 | MetaCyc_GHXG_5040_MONOMER | -
MNXR22346_i | H2O + 3-[(3aS,4S,5R,7aS)-5-hydroxy-7a-methyl-1-oxo-octahydro-1H-inden-4-yl]-3-oxopropanoyl-CoA ⇌ H(+) + 3-[(3aS,4S,5R,7aS)-5-hydroxy-7a-methyl-1-oxo-octahydro-1H-indene-4-carboxylate + acetyl-CoA(4-) | intracellular | 3.1.2.- | - | -
Acetyl-CoA:chloramphenicol O3-acetyltransferase | CoA + chloramphenicol 3-acetate ⇌ acetyl-CoA(4-) + chloramphenicol | intracellular | 2.3.1.28 | MetaCyc_GHXG_2325_MONOMER | -
MNXR63950_i | CoA + 3-oxo-5,6-dehydrosuberyl-CoA ⇌ acetyl-CoA(4-) + 2,3-dehydroadipyl-CoA | intracellular | 2.3.1.16, 2.3.1.n11 | MetaCyc_GHXG_2936_MONOMER | -
MNXR63951_i | H2O + 2,3-dehydroadipyl-CoA ⇌ 3-hydroxyadipyl-CoA | intracellular | 4.2.1.17 | MetaCyc_GHXG_2940_MONOMER | -
MNXR19372_i | CoA + a ribosomal protein-N-acetyl-L-alanine ⇌ acetyl-CoA(4-) + a ribosomal protein-L-alanine | intracellular | 2.3.1.128 | MetaCyc_GHXG_3351_MONOMER or MetaCyc_GHXG_4495_MONOMER | -
MNXR62625_i | CoA + β-ketovaleryl-CoA ⇌ acetyl-CoA(4-) + propanoyl-CoA | intracellular | 2.3.1.9 | MetaCyc_GHXG_816_MONOMER or MetaCyc_GHXG_2263_MONOMER or MetaCyc_GHXG_2917_MONOMER | -
MNXR62028_i | CoA + 2-methylacetoacetyl-CoA(4-) ⇌ acetyl-CoA(4-) + propanoyl-CoA | intracellular | 2.3.1.9 | MetaCyc_GHXG_816_MONOMER or MetaCyc_GHXG_2263_MONOMER or MetaCyc_GHXG_2917_MONOMER | -
MNXR61851_i | CoA + acetoacetyl-CoA ⇌ 2 acetyl-CoA(4-) | intracellular | 2.3.1.9 | MetaCyc_GHXG_816_MONOMER or MetaCyc_GHXG_2263_MONOMER or MetaCyc_GHXG_2917_MONOMER | -
acetyl-CoA:phosphinothricin N-acetyltransferase | H(+) + CoA + N-acetylphosphinatothricinate(2-) ⇌ acetyl-CoA(4-) + phosphinothricin(1-) | intracellular | 2.3.1.183 | MetaCyc_GHXG_1528_MONOMER | -
MNXR20834_i | CoA + 4-methyl-3-oxoadipyl-CoA ⇌ acetyl-CoA(4-) + methylsuccinyl-CoA | intracellular | 2.3.1.174 | MetaCyc_GHXG_2864_MONOMER | -
MNXR1597_i | H(+) + CoA + N(1)-acetylsperminium(3+) ⇌ acetyl-CoA(4-) + spermine(4+) | intracellular | 2.3.1.57, 2.6.1.29 | MetaCyc_GHXG_2821_MONOMER | -
MNXR4886_i | H(+) + CoA + N(1)-acetylspermidine ⇌ spermidine(3+) + acetyl-CoA(4-) | intracellular | 2.3.1.57 | MetaCyc_GHXG_2821_MONOMER | -
MNXR20296_i | H(+) + CoA + Aliphatic-N-Acetyl-Diamines ⇌ an aliphatic α,ω-diamine + acetyl-CoA(4-) | intracellular | 2.3.1.57 | MetaCyc_GHXG_2821_MONOMER | -
MNXR62024_i | H(+) + isobutyryl-CoA + FAD ⇌ H(+) + FADH2 + methylacrylyl-CoA | intracellular | 1.3.8.- | - | -
MNXR62029_i | H2O + methylacrylyl-CoA ⇌ 3-hydroxy-2-methylpropanoyl-CoA(4-) | intracellular | 4.2.1.17 | MetaCyc_GHXG_2940_MONOMER | -
3-Hydroxy-2-methylpropanoyl-CoA hydrolase | H(+) + CoA + 3-hydroxy-2-isobutyrate ⇌ 3-hydroxy-2-methylpropanoyl-CoA(4-) + H2O | intracellular | 3.1.2.4 | - | -
MNXR61854_i | pyruvate + N-acetyl-alpha-D-mannosamine ⇌ N-acetylneuraminate | intracellular | 4.1.3.3 | - | -
MNXR37479_i | intracellular S0 + holo-[acyl-carrier protein] ⇌ a perthiol + intracellular S0 | intracellular | - | - | -
MNXR5047_i | H2O + thiamine(1+) monophosphate(2-) ⇌ thiamine(1+) + phosphate | intracellular | 3.1.3.2 | MetaCyc_GHXG_3155_MONOMER or MetaCyc_GHXG_4891_MONOMER | -
MNXR57101_i | H(+) + AMP + Thiamine diphosphate ⇌ ATP + thiamine(1+) | intracellular | 2.7.6.2 | - | -
MNXR5103_i | H(+) + thiamine(1+) monophosphate(2-) + ADP ⇌ ATP + thiamine(1+) | intracellular | 2.7.1.89 | MetaCyc_GHXG_3324_MONOMER | -
MNXR22911_i | H2O + a trans-2-enoyl-CoA ⇌ a (3R)-3-hydroxyacyl-CoA | intracellular | 4.2.1.119 | MetaCyc_GHXG_2940_MONOMER | -
MNXR22956_i | a cis-2-enoyl-CoA + H2O ⇌ a (3R)-3-hydroxyacyl-CoA | intracellular | 4.2.1.17 | MetaCyc_GHXG_2940_MONOMER | -
MNXR22554_i | H(+) + urea + L-canaline ⇌ L-canavanine + H2O | intracellular | 3.5.3.1 | MetaCyc_GHXG_3374_MONOMER | -
MNXR22237_i | H2O + an all-trans-retinyl ester ⇌ oleate + all-trans-retinol | intracellular | 3.1.1.1 | MetaCyc_GHXG_1274_MONOMER or MetaCyc_GHXG_4753_MONOMER or MetaCyc_GHXG_320_MONOMER or MetaCyc_GHXG_2404_MONOMER | -
MNXR61487_i | a DNA containing 6-O-methylguanine + peptidyl-cysteine ⇌ DNA (without 6-O-methylguanine) + a protein-S-methyl-L-cysteine | intracellular | 2.1.1.63 | MetaCyc_GHXG_1452_MONOMER or MetaCyc_GHXG_2874_MONOMER | -
MNXR61965_i | keto-D-fructuronate ⇌ D-glucuronate | intracellular | 5.3.1.12 | MetaCyc_GHXG_588_MONOMER | -
O3-Acetyl-L-serine acetate-lyase (adding hydrogen sulfide) | 2 H(+) + acetate + L-selenocysteine zwitterion ⇌ H(+) + O-acetyl-L-serine zwitterion + hydrogen selenide | intracellular | 2.5.1.47 | MetaCyc_GHXG_1313_MONOMER or MetaCyc_GHXG_1321_MONOMER or MetaCyc_GHXG_1688_MONOMER | -
MNXR23192_i | H(+) + HSO(3)(-) ⇌ HSO(3)(-) | intracellular | - | - | -
S-(2-Hydroxyacyl)glutathione hydrolase | H2O + S-(2-hydroxyacyl)glutathione ⇌ glutathione + 2-hydroxy carboxylate | intracellular | 3.1.2.6 | MetaCyc_GHXG_4228_MONOMER | -
MNXR37677_i | purine ribonucleoside + arsenate(2-) ⇌ ribose-1-arsenate + purine nucleobase | intracellular | 2.4.2.1 | MetaCyc_GHXG_4485_MONOMER | -
RXN-14029 | a purine 2'-deoxyribonucleoside: + phosphate ⇌ purine nucleobase + 2-deoxy-alpha-D-ribose 1-phosphate(2-) | intracellular | - | MetaCyc_GHXG_4485_MONOMER | -
MNXR37237_i | purine ribonucleoside + phosphate ⇌ alpha-D-ribose 1-phosphate(2-) + purine nucleobase | intracellular | 2.4.2.1 | MetaCyc_GHXG_4485_MONOMER | -
MNXR21687_i | 5'-deoxy-5'-fluoroadenosine + phosphate ⇌ 5-fluoro-5-deoxy-D-ribose-1-phosphate + adenine | intracellular | 2.4.2.1 | MetaCyc_GHXG_4485_MONOMER | -
MNXR21667_i | 5'-chloro-5'-deoxyadenosine + phosphate ⇌ 5-chloro-5-deoxyribose 1-phosphate + adenine | intracellular | 2.4.2.1 | MetaCyc_GHXG_4485_MONOMER | -
ATP:3'-dephospho-CoA 5-triphosphoribosyltransferase | adenine + 2'-(5''-triphosphoribosyl)-3'-dephospho-CoA ⇌ ATP + 3'-dephospho-CoA(2-) | intracellular | 2.7.8.25 | MetaCyc_GHXG_2843_MONOMER or MetaCyc_GHXG_4425_MONOMER | -
MNXR22800_i | 2 a biotinylated [BCCP monomer] ⇌ a biotinylated [BCCP dimer] | intracellular | - | - | -
MNXR37313_i | beta-D-glucose 1-phosphate(2-) ⇌ alpha-D-glucose 1-phosphate(2-) | intracellular | - | - | -
MNXR63103_i | H2O + linustatin ⇌ beta-D-glucose + linamarin | intracellular | 3.2.1.21 | MetaCyc_GHXG_1013_MONOMER or MetaCyc_GHXG_1128_MONOMER or MetaCyc_GHXG_2388_MONOMER | -
MNXR63102_i | H2O + (R)-4-hydroxymandelonitrile beta-D-glucoside ⇌ beta-D-glucose + hydrogen cyanide + 4-hydroxybenzaldehyde | intracellular | 3.2.1.21 | MetaCyc_GHXG_1013_MONOMER or MetaCyc_GHXG_1128_MONOMER or MetaCyc_GHXG_2388_MONOMER | -